One subsystem of AGORA2 Escherichia coli TW10119, a genome-scale metabolic model of Escherichia coli TW10119, version 2.01: 20 reactions and 14 genes.

1. Amylomaltase (maltotriose), EC 2.4.1.25
   Maltose + maltotriose => D-glucose + Maltotetraose  (cytosol)
   Genes: ECTW10119_RS03735

2. Maltose phosphorylase, EC 2.4.1.8
   Maltose + phosphate <=> beta D-Glucose 1-phosphate + D-glucose  (cytosol)
   Genes: ECTW10119_RS14895 and ECTW10119_RS14895

3. alpha,alpha-Trehalose:orthophosphate beta-D-glucosyltransferase, EC 2.4.1.64
   phosphate + Trehalose <=> beta D-Glucose 1-phosphate + D-glucose  (cytosol)
   Genes: ECTW10119_RS14895 and ECTW10119_RS14895

4. Amylomaltase (maltotetraose), EC 2.4.1.25
   Maltose + Maltotetraose => D-glucose + maltopentaose  (cytosol)
   Genes: ECTW10119_RS03735

5. Amylomaltase (maltopentaose), EC 2.4.1.25
   Maltose + maltopentaose => D-glucose + Maltohexaose  (cytosol)
   Genes: ECTW10119_RS03735

6. Amylomaltase (maltohexaose), EC 2.4.1.25
   Maltose + Maltohexaose => D-glucose + maltoheptaose  (cytosol)
   Genes: ECTW10119_RS03735

7. Maltodextrin phosphorylase (maltoheptaose), EC 2.4.1.1
   maltoheptaose + phosphate <=> D-Glucose 1-phosphate + Maltohexaose  (cytosol)
   Genes: ECTW10119_RS03730

8. Maltodextrin phosphorylase (maltopentaose), EC 2.4.1.1
   maltopentaose + phosphate <=> D-Glucose 1-phosphate + Maltotetraose  (cytosol)
   Genes: ECTW10119_RS03730

9. Maltodextrin phosphorylase (maltohexaose), EC 2.4.1.1
   Maltohexaose + phosphate <=> D-Glucose 1-phosphate + maltopentaose  (cytosol)
   Genes: ECTW10119_RS03730

10. 1,4-beta-D-Glucan glucohydrolase, reversible, EC 3.2.1.21
   cellobiose + H2O <=> 2 beta D-glucose  (cytosol)
   Genes: ECTW10119_RS10480

11. glycogen synthase (ADPGlc), EC 2.4.1.21
   ADP alpha-D-glucoside(2-) => ADP + Glycogen + H+  (cytosol)
   Genes: ECTW10119_RS03660

12. glycogen phosphorylase
   Glycogen + phosphate => D-Glucose 1-phosphate  (cytosol)
   Genes: ECTW10119_RS03730 or ECTW10119_RS03665

13. Alpha-Glucosidase, EC 3.2.1.20
   H2O + Maltose => 2 D-glucose  (cytosol)
   Genes: ECTW10119_RS21740

14. maltose-6-phosphate hydrolase, EC 3.2.1.122
   H2O + Maltose 6-phosphate => D-Glucose 6-phosphate + D-glucose  (cytosol)
   Genes: ECTW10119_RS01930

15. alpha,alpha-trehalose-phosphate synthase (UDP-forming), EC 2.4.1.15
   D-Glucose 6-phosphate + UDPglucose => H+ + alpha,alpha-Trehalose 6-phosphate + UDP  (cytosol)
   Genes: ECTW10119_RS12565

16. trehalose-6-phosphate hydrolase, EC 3.2.1.93
   H2O + alpha,alpha-Trehalose 6-phosphate => D-Glucose 6-phosphate + D-glucose  (cytosol)
   Genes: ECTW10119_RS24570

17. trehalose-phosphatase, EC 3.1.3.12
   H2O + alpha,alpha-Trehalose 6-phosphate => phosphate + Trehalose  (cytosol)
   Genes: ECTW10119_RS12560

18. Alpha, Alpha-Trehalase, EC 3.2.1.28
   H2O + Trehalose => 2 D-glucose  (cytosol)
   Genes: ECTW10119_RS03055

19. maltose O-acetyltransferase, EC 2.3.1.79
   Acetyl-CoA + Maltose <=> Acetyl-maltose + CoA  (cytosol)
   Genes: ECTW10119_RS21440

20. UDPglucose Pyrophosphohydrolase, EC 3.6.1.45, 3.6.1.8, 3.6.1.9
   H2O + UDPglucose => D-Glucose 1-phosphate + 2 H+ + UMP  (cytosol)
   Genes: ECTW10119_RS21335

Subsystem: Starch and sucrose metabolism